One subsystem of Path2Models BMID000000140471, a genome-scale metabolic model of Cyanothece sp. (strain PCC 7822): 1 reaction and 1 gene.
The model assigns no subsystems; reactions are grouped by the KEGG pathway of their KEGG reaction, so a group may be only a fragment of its pathway. Arrows are two-way because the pipeline did not curate directions.

1. epsilon-Caprolactone lactonohydrolase, EC 3.1.1.-, 3.1.1.17
   H2O + hexano-6-lactone ⇌ H(+) + 6-hydroxyhexanoate  (intracellular)
   Genes: Cyan7822_6104

Subsystem: Caprolactam degradation